Path2Models BMID000000141001: Biosynthesis of vancomycin group antibiotics
Organism: Maribacter sp. (strain HTCC2170 / KCCM 42371)
1 reaction and 3 genes.
The model assigns no subsystems; reactions are grouped by the KEGG pathway of their KEGG reaction, so a group may be only a fragment of its pathway. Arrows are two-way because the pipeline did not curate directions.

- H2O + dTDP-4-dehydro-6-deoxy-alpha-D-glucose ⇌ dTDP-alpha-D-glucose in the intracellular. dTDPglucose 4,6-hydro-lyase (EC 4.2.1.46), encoded by FB2170_05735 or FB2170_05815 or MetaCyc_GH3X_1436_MONOMER.